Leptolyngbya_sp.O-77 (paromita98/RECONSTRUCTION-OF-GENOME-SCALE-METABOLIC-MODEL): L-glutamine biosynthesis I
Organism: an organism or community that the file does not name
3 reactions and 2 genes.

- NH3 + ATP + L-Glutamate => Phosphate + H+ + ADP + L-Glutamine in the cytosol. L-Glutamate:ammonia ligase (ADP-forming) (EC 6.3.1.2), encoded by NZ_AP017367_1_2859369_2857960 or NZ_AP017367_1_630445_631713.
- NH3 + ATP + Undecaprenyl-diphospho-N-acetylmuramoyl-(N-acetylglucosamine)-L-alanyl-D-glutamyl-L-lysyl-D-alanyl-D-alanine => Phosphate + H+ + ADP + Undecaprenyl-diphospho-N-acetylmuramoyl-(N-acetylglucosamine)-L-alanyl-D-glutaminyl-L-lysyl-D-alanyl-D-alanine in the cytosol. glutamine synthetase, putative (EC 6.3.1.2), encoded by NZ_AP017367_1_2859369_2857960 or NZ_AP017367_1_630445_631713.
- NH3 + ATP + Undecaprenyl-diphospho-N-acetylmuramoyl--N-acetylglucosamine-L-ala-D-glu-meso-2-6-diaminopimeloyl-D-ala-D-ala => Phosphate + H+ + ADP + Undecaprenyl-diphospho-N-acetylmuramoyl-(N-acetylglucosamine)-L-alanyl-D-glutaminyl-meso-2,6-diaminopimeloyl-D-alanyl-D-alanine in the cytosol. glutamine synthetase, putative (EC 6.3.1.2), encoded by NZ_AP017367_1_2859369_2857960 or NZ_AP017367_1_630445_631713.

Genes: NZ_AP017367_1_2859369_2857960, NZ_AP017367_1_630445_631713